AGORA2 Escherichia albertii KF1: Glycerophospholipid metabolism (part 2 of 2)
Organism: Escherichia albertii KF1
233 reactions and 32 genes.

reaction | equation | compartment | EC | gene rule | PMID
G3PD5: glycerol-3-phosphate dehydrogenase (ubiquinone-8) | Glycerol 3-phosphate + Ubiquinone-8 => Dihydroxyacetone phosphate + Ubiquinol-8 | cytosol | 1.1.99.5 | g.214925.CDS.2808 or (g.214925.CDS.3784 and g.214925.CDS.3679) | -
G3PD6: glycerol-3-phosphate dehydrogenase (menaquinone-8) | Glycerol 3-phosphate + Menaquinone 8 => Dihydroxyacetone phosphate + Menaquinol 8 | cytosol | 1.1.99.5 | g.214925.CDS.2808 or (g.214925.CDS.3784 and g.214925.CDS.3679) | -
G3PD7: glycerol-3-phosphate dehydrogenase (demethylmenaquinone-8) | 2-Demethylmenaquinone 8 + Glycerol 3-phosphate => 2-Demethylmenaquinol 8 + Dihydroxyacetone phosphate | cytosol | 1.1.99.5 | g.214925.CDS.2808 or (g.214925.CDS.3784 and g.214925.CDS.3679) | -
G3PD8i: glycerol 3 phosphate dehydrogenase FAD irreversible | Flavin adenine dinucleotide oxidized + Glycerol 3-phosphate => Dihydroxyacetone phosphate + Flavin adenine dinucleotide reduced | cytosol | - | g.214925.CDS.3679 or g.214925.CDS.2808 or g.214925.CDS.3784 | -
PGSA120: Phosphatidylglycerol synthase (n-C12:0) | CDP-1,2-didodecanoylglycerol + Glycerol 3-phosphate => CMP + proton + Phosphatidylglycerophosphate (didodecanoyl, n-C12:0) | cytosol | 2.7.8.5 | g.214925.CDS.4156 | -
PGPP120: phosphatidylglycerol phosphate phosphatase (n-C14:0) | Water + Phosphatidylglycerophosphate (didodecanoyl, n-C12:0) => Phosphatidylglycerol (didodecanoyl, n-C12:0) + hydrogenphosphate | cytosol | 3.1.3.27 | g.214925.CDS.1135 or g.214925.CDS.447 | -
PLIPA1G120: Phospholipase A1 (phosphatidylglycerol, n-C12:0) | Water + Phosphatidylglycerol (didodecanoyl, n-C12:0) => 2-Acyl-sn-glycero-3-phosphoglycerol (n-C12:0) + laurate + proton | cytosol | 3.1.1.32 | g.214925.CDS.2018 | -
LPLIPAL2G120: Lysophospholipase L2 (2-acylglycerophosphoglycerol, n-C12:0) | 2-Acyl-sn-glycero-3-phosphoglycerol (n-C12:0) + Water => laurate + Glycerophosphoglycerol + proton | cytosol | 3.1.1.5 | g.214925.CDS.2607 | -
GPDDA4: Glycerophosphodiester phosphodiesterase (Glycerophosphoglycerol) | Glycerophosphoglycerol + Water => Glycerol 3-phosphate + Glycerol + proton | cytosol | 3.1.4.46 | g.214925.CDS.2105 or g.214925.CDS.3797 | -
PGSA140: Phosphatidylglycerol synthase (n-C14:0) | CDP-1,2-ditetradecanoylglycerol + Glycerol 3-phosphate => CMP + proton + Phosphatidylglycerophosphate (ditetradecanoyl, n-C14:0) | cytosol | 2.7.8.5 | g.214925.CDS.4156 | -
PGPP140: phosphatidylglycerol phosphate phosphatase (n-C14:0) | Water + Phosphatidylglycerophosphate (ditetradecanoyl, n-C14:0) => Phosphatidylglycerol (ditetradecanoyl, n-C14:0) + hydrogenphosphate | cytosol | 3.1.3.27 | g.214925.CDS.1135 or g.214925.CDS.447 | -
PLIPA1G140: Phospholipase A1 (phosphatidylglycerol, n-C14:0) | Water + Phosphatidylglycerol (ditetradecanoyl, n-C14:0) => 2-Acyl-sn-glycero-3-phosphoglycerol (n-C14:0) + proton + tetradecanoate (n-C14:0) | cytosol | 3.1.1.32 | g.214925.CDS.2018 | -
LPLIPAL2G140: Lysophospholipase L2 (2-acylglycerophosphoglycerol, n-C14:0) | 2-Acyl-sn-glycero-3-phosphoglycerol (n-C14:0) + Water => Glycerophosphoglycerol + proton + tetradecanoate (n-C14:0) | cytosol | 3.1.1.5 | g.214925.CDS.2607 | -
PLIPA2G140: Phospholipase A2 (phosphatidylglycerol, n-C14:0) | Water + Phosphatidylglycerol (ditetradecanoyl, n-C14:0) => 1-Acyl-sn-glycero-3-phosphoglycerol (n-C14:0) + proton + tetradecanoate (n-C14:0) | cytosol | 3.1.1.4 | g.214925.CDS.2018 | -
LPLIPAL1G140: Lysophospholipase L1 (2-acylglycerophosphoglycerol, n-C14:0) | 1-Acyl-sn-glycero-3-phosphoglycerol (n-C14:0) + Water => Glycerophosphoglycerol + proton + tetradecanoate (n-C14:0) | cytosol | 3.1.1.5 | g.214925.CDS.2607 | -
PGSA141: Phosphatidylglycerol synthase (n-C14:1) | CDP-1,2-ditetradec-7-enoylglycerol + Glycerol 3-phosphate => CMP + proton + Phosphatidylglycerophosphate (ditetradec-7-enoyl, n-C14:1) | cytosol | 2.7.8.5 | g.214925.CDS.4156 | -
PGPP141: phosphatidylglycerol phosphate phosphatase (n-C14:1) | Water + Phosphatidylglycerophosphate (ditetradec-7-enoyl, n-C14:1) => Phosphatidylglycerol (ditetradec-7-enoyl, n-C14:1) + hydrogenphosphate | cytosol | 3.1.3.27 | g.214925.CDS.1135 or g.214925.CDS.447 | -
PLIPA1G141: Phospholipase A1 (phosphatidylglycerol, n-C14:1) | Water + Phosphatidylglycerol (ditetradec-7-enoyl, n-C14:1) => 2-Acyl-sn-glycero-3-phosphoglycerol (n-C14:1) + proton + tetradecenoate (n-C14:1) | cytosol | 3.1.1.32 | g.214925.CDS.2018 | -
LPLIPAL2G141: Lysophospholipase L2 (2-acylglycerophosphoglycerol, n-C14:1) | 2-Acyl-sn-glycero-3-phosphoglycerol (n-C14:1) + Water => Glycerophosphoglycerol + proton + tetradecenoate (n-C14:1) | cytosol | 3.1.1.5 | g.214925.CDS.2607 | -
PLIPA2G141: Phospholipase A2 (phosphatidylglycerol, n-C14:1) | Water + Phosphatidylglycerol (ditetradec-7-enoyl, n-C14:1) => 1-Acyl-sn-glycero-3-phosphoglycerol (n-C14:1) + proton + tetradecenoate (n-C14:1) | cytosol | 3.1.1.4 | g.214925.CDS.2018 | -
LPLIPAL1G141: Lysophospholipase L1 (2-acylglycerophosphoglycerol, n-C14:1) | 1-Acyl-sn-glycero-3-phosphoglycerol (n-C14:1) + Water => Glycerophosphoglycerol + proton + tetradecenoate (n-C14:1) | cytosol | 3.1.1.5 | g.214925.CDS.2607 | -
PGSA160: Phosphatidylglycerol synthase (n-C16:0) | CDP-1,2-dihexadecanoylglycerol + Glycerol 3-phosphate => CMP + proton + Phosphatidylglycerophosphate (dihexadecanoyl, n-C16:0) | cytosol | 2.7.8.5 | g.214925.CDS.4156 | -
PGPP160: phosphatidylglycerol phosphate phosphatase (n-C16:0) | Water + Phosphatidylglycerophosphate (dihexadecanoyl, n-C16:0) => Phosphatidylglycerol (dihexadecanoyl, n-C16:0) + hydrogenphosphate | cytosol | 3.1.3.27 | g.214925.CDS.1135 or g.214925.CDS.447 | -
PLIPA1G160: Phospholipase A1 (phosphatidylglycerol, n-C16:0) | Water + Phosphatidylglycerol (dihexadecanoyl, n-C16:0) => 2-Acyl-sn-glycero-3-phosphoglycerol (n-C16:0) + proton + Hexadecanoate (n-C16:0) | cytosol | 3.1.1.32 | g.214925.CDS.2018 | -
LPLIPAL2G160: Lysophospholipase L2 (2-acylglycerophosphoglycerol, n-C16:0) | 2-Acyl-sn-glycero-3-phosphoglycerol (n-C16:0) + Water => Glycerophosphoglycerol + proton + Hexadecanoate (n-C16:0) | cytosol | 3.1.1.5 | g.214925.CDS.2607 | -
PLIPA2G160: Phospholipase A2 (phosphatidylglycerol, n-C16:0) | Water + Phosphatidylglycerol (dihexadecanoyl, n-C16:0) => 1-Acyl-sn-glycero-3-phosphoglycerol (n-C16:0) + proton + Hexadecanoate (n-C16:0) | cytosol | 3.1.1.4 | g.214925.CDS.2018 | -
LPLIPAL1G160: Lysophospholipase L1 (2-acylglycerophosphoglycerol, n-C16:0) | 1-Acyl-sn-glycero-3-phosphoglycerol (n-C16:0) + Water => Glycerophosphoglycerol + proton + Hexadecanoate (n-C16:0) | cytosol | 3.1.1.5 | g.214925.CDS.2607 | -
PGSA161: Phosphatidylglycerol synthase (n-C16:1) | CDP-1,2-dihexadec-9-enoylglycerol + Glycerol 3-phosphate => CMP + proton + Phosphatidylglycerophosphate (dihexadec-9-enoyl, n-C16:1) | cytosol | 2.7.8.5 | g.214925.CDS.4156 | -
PGPP161: phosphatidylglycerol phosphate phosphatase (n-C16:1) | Water + Phosphatidylglycerophosphate (dihexadec-9-enoyl, n-C16:1) => Phosphatidylglycerol (dihexadec-9-enoyl, n-C16:1) + hydrogenphosphate | cytosol | 3.1.3.27 | g.214925.CDS.1135 or g.214925.CDS.447 | -
PLIPA1G161: Phospholipase A1 (phosphatidylglycerol, n-C16:1) | Water + Phosphatidylglycerol (dihexadec-9-enoyl, n-C16:1) => 2-Acyl-sn-glycero-3-phosphoglycerol (n-C16:1) + proton + Hexadecenoate (n-C16:1) | cytosol | 3.1.1.32 | g.214925.CDS.2018 | -
LPLIPAL2G161: Lysophospholipase L2 (2-acylglycerophosphoglycerol, n-C16:1) | 2-Acyl-sn-glycero-3-phosphoglycerol (n-C16:1) + Water => Glycerophosphoglycerol + proton + Hexadecenoate (n-C16:1) | cytosol | 3.1.1.5 | g.214925.CDS.2607 | -
PLIPA2G161: Phospholipase A2 (phosphatidylglycerol, n-C16:1) | Water + Phosphatidylglycerol (dihexadec-9-enoyl, n-C16:1) => 1-Acyl-sn-glycero-3-phosphoglycerol (n-C16:1) + proton + Hexadecenoate (n-C16:1) | cytosol | 3.1.1.4 | g.214925.CDS.2018 | -
LPLIPAL1G161: Lysophospholipase L1 (2-acylglycerophosphoglycerol, n-C16:1) | 1-Acyl-sn-glycero-3-phosphoglycerol (n-C16:1) + Water => Glycerophosphoglycerol + proton + Hexadecenoate (n-C16:1) | cytosol | 3.1.1.5 | g.214925.CDS.2607 | -
PGSA180: Phosphatidylglycerol synthase (n-C18:0) | CDP-1,2-dioctadecanoylglycerol + Glycerol 3-phosphate => CMP + proton + Phosphatidylglycerophosphate (dioctadecanoyl, n-C18:0) | cytosol | 2.7.8.5 | g.214925.CDS.4156 | -
PGPP180: phosphatidylglycerol phosphate phosphatase (n-C18:0) | Water + Phosphatidylglycerophosphate (dioctadecanoyl, n-C18:0) => Phosphatidylglycerol (dioctadecanoyl, n-C18:0) + hydrogenphosphate | cytosol | 3.1.3.27 | g.214925.CDS.1135 or g.214925.CDS.447 | -
PLIPA1G180: Phospholipase A1 (phosphatidylglycerol, n-C18:0) | Water + Phosphatidylglycerol (dioctadecanoyl, n-C18:0) => 2-Acyl-sn-glycero-3-phosphoglycerol (n-C18:0) + proton + octadecanoate (n-C18:0) | cytosol | 3.1.1.32 | g.214925.CDS.2018 | -
LPLIPAL2G180: Lysophospholipase L2 (2-acylglycerophosphoglycerol, n-C18:0) | 2-Acyl-sn-glycero-3-phosphoglycerol (n-C18:0) + Water => Glycerophosphoglycerol + proton + octadecanoate (n-C18:0) | cytosol | 3.1.1.5 | g.214925.CDS.2607 | -
PLIPA1E180rev: Phospholipase A1 (phosphatidylethanolamine, n-C18:0), reversed | 2-Acyl-sn-glycero-3-phosphoethanolamine (n-C18:0) + proton + octadecanoate (n-C18:0) => Water + phosphatidylethanolamine (dioctadecanoyl, n-C18:0) | cytosol | 3.1.1.32 | g.214925.CDS.2018 | -
PLIPA2E180: Phospholipase A2 (phosphatidylethanolamine, n-C18:0) | Water + phosphatidylethanolamine (dioctadecanoyl, n-C18:0) => 1-Acyl-sn-glycero-3-phosphoethanolamine (n-C18:0) + proton + octadecanoate (n-C18:0) | cytosol | 3.1.1.4 | g.214925.CDS.2018 | -
LPLIPAL1E180: Lysophospholipase L1 (2-acylglycerophosphoethanolamine, n-C18:0) | 1-Acyl-sn-glycero-3-phosphoethanolamine (n-C18:0) + Water => sn-Glycero-3-phosphoethanolamine + proton + octadecanoate (n-C18:0) | cytosol | 3.1.1.5 | g.214925.CDS.2607 | -
GPDDA2: Glycerophosphodiester phosphodiesterase (Glycerophosphoethanolamine) | sn-Glycero-3-phosphoethanolamine + Water => Ethanolamine + Glycerol 3-phosphate + proton | cytosol | 3.1.4.46 | g.214925.CDS.2105 or g.214925.CDS.3797 | -
PGSA181: Phosphatidylglycerol synthase (n-C18:1) | CDP-1,2-dioctadec-11-enoylglycerol + Glycerol 3-phosphate => CMP + proton + Phosphatidylglycerophosphate (dioctadec-11-enoyl, n-C18:1) | cytosol | 2.7.8.5 | g.214925.CDS.4156 | -
PGPP181: phosphatidylglycerol phosphate phosphatase (n-C18:1) | Water + Phosphatidylglycerophosphate (dioctadec-11-enoyl, n-C18:1) => Phosphatidylglycerol (dioctadec-11-enoyl, n-C18:1) + hydrogenphosphate | cytosol | 3.1.3.27 | g.214925.CDS.1135 or g.214925.CDS.447 | -
PLIPA1G181: Phospholipase A1 (phosphatidylglycerol, n-C18:1) | Water + Phosphatidylglycerol (dioctadec-11-enoyl, n-C18:1) => 2-Acyl-sn-glycero-3-phosphoglycerol (n-C18:1) + proton + octadecenoate (n-C18:1) | cytosol | 3.1.1.32 | g.214925.CDS.2018 | -
LPLIPAL2G181: Lysophospholipase L2 (2-acylglycerophosphoglycerol, n-C18:1) | 2-Acyl-sn-glycero-3-phosphoglycerol (n-C18:1) + Water => Glycerophosphoglycerol + proton + octadecenoate (n-C18:1) | cytosol | 3.1.1.5 | g.214925.CDS.2607 | -
PLIPA2G181: Phospholipase A2 (phosphatidylglycerol, n-C18:1) | Water + Phosphatidylglycerol (dioctadec-11-enoyl, n-C18:1) => 1-Acyl-sn-glycero-3-phosphoglycerol (n-C18:1) + proton + octadecenoate (n-C18:1) | cytosol | 3.1.1.4 | g.214925.CDS.2018 | -
LPLIPAL1G181: Lysophospholipase L1 (2-acylglycerophosphoglycerol, n-C18:1) | 1-Acyl-sn-glycero-3-phosphoglycerol (n-C18:1) + Water => Glycerophosphoglycerol + proton + octadecenoate (n-C18:1) | cytosol | 3.1.1.5 | g.214925.CDS.2607 | -
PLIPA2G180: Phospholipase A2 (phosphatidylglycerol, n-C18:0) | Water + Phosphatidylglycerol (dioctadecanoyl, n-C18:0) => 1-Acyl-sn-glycero-3-phosphoglycerol (n-C18:0) + proton + octadecanoate (n-C18:0) | cytosol | 3.1.1.4 | g.214925.CDS.2018 | -
LPLIPAL1G180: Lysophospholipase L1 (2-acylglycerophosphoglycerol, n-C18:0) | 1-Acyl-sn-glycero-3-phosphoglycerol (n-C18:0) + Water => Glycerophosphoglycerol + proton + octadecanoate (n-C18:0) | cytosol | 3.1.1.5 | g.214925.CDS.2607 | -
PLIPA2G120: Phospholipase A2 (phosphatidylglycerol, n-C12:0) | Water + Phosphatidylglycerol (didodecanoyl, n-C12:0) => 1-Acyl-sn-glycero-3-phosphoglycerol (n-C12:0) + laurate + proton | cytosol | 3.1.1.4 | g.214925.CDS.2018 | -
LPLIPAL1G120: Lysophospholipase L1 (2-acylglycerophosphoglycerol, n-C12:0) | 1-Acyl-sn-glycero-3-phosphoglycerol (n-C12:0) + Water => laurate + Glycerophosphoglycerol + proton | cytosol | 3.1.1.5 | g.214925.CDS.2607 | -
PSSAAI15: anteisopentadecanoyl-CDPdiacylglycerol-serine O-phosphatidyltransferase | CDP-1,2-dianteisopentadecanoylglycerol (12-methyl-tetradecanoyl, anteiso-C15) + L-serine => CMP + proton + Phosphatidylserine (12-methyl-tetradecanoyl, anteiso-C15) | cytosol | 2.7.8.8 | g.214925.CDS.3516 | -
PSDAI15: anteisopentadecanoyl-phosphatidylserine decarboxylase | proton + Phosphatidylserine (12-methyl-tetradecanoyl, anteiso-C15) => Carbon dioxide + Phosphatidylethanolamine (12-methyl-tetradecanoyl, anteiso-C15) | cytosol | 4.1.1.65 | g.214925.CDS.1330 | -
PLIPA2A181: Phospholipase A2 (phosphatidate, n-C18:1) | Water + 1,2-dioctadec-11-enoyl-sn-glycerol 3-phosphate => 1-octadec-11-enoyl-sn-glycerol 3-phosphate + proton + octadecenoate (n-C18:1) | cytosol | 3.1.1.4 | g.214925.CDS.2018 | -
LPLIPAL1A181: Lysophospholipase L1 (2-acylglycerophosphotidate, n-C18:1) | 1-octadec-11-enoyl-sn-glycerol 3-phosphate + Water => Glycerol 3-phosphate + proton + octadecenoate (n-C18:1) | cytosol | 3.1.1.5 | g.214925.CDS.2607 | -
PSSA181: Phosphatidylserine syntase (n-C18:1) | CDP-1,2-dioctadec-11-enoylglycerol + L-serine => CMP + proton + phosphatidylserine (dioctadec-11-enoyl, n-C18:1) | cytosol | 2.7.8.8 | g.214925.CDS.3516 | -
PSD181: Phosphatidylserine decarboxylase (n-C18:1) | proton + phosphatidylserine (dioctadec-11-enoyl, n-C18:1) => Carbon dioxide + phosphatidylethanolamine (dioctadec-11-enoyl, n-C18:1) | cytosol | 4.1.1.65 | g.214925.CDS.1330 | -
PLIPA1E181: Phospholipase A1 (phosphatidylethanolamine, n-C18:1) | Water + phosphatidylethanolamine (dioctadec-11-enoyl, n-C18:1) => 2-Acyl-sn-glycero-3-phosphoethanolamine (n-C18:1) + proton + octadecenoate (n-C18:1) | cytosol | 3.1.1.32 | g.214925.CDS.2018 | -
LPLIPAL2E181: Lysophospholipase L2 (2-acylglycerophosphoethanolamine, n-C18:1) | 2-Acyl-sn-glycero-3-phosphoethanolamine (n-C18:1) + Water => sn-Glycero-3-phosphoethanolamine + proton + octadecenoate (n-C18:1) | cytosol | 3.1.1.5 | g.214925.CDS.2607 | -
PLIPA2E181: Phospholipase A2 (phosphatidylethanolamine, n-C18:1) | Water + phosphatidylethanolamine (dioctadec-11-enoyl, n-C18:1) => 1-Acyl-sn-glycero-3-phosphoethanolamine (n-C18:1) + proton + octadecenoate (n-C18:1) | cytosol | 3.1.1.4 | g.214925.CDS.2018 | -
LPLIPAL1E181: Lysophospholipase L1 (2-acylglycerophosphoethanolamine, n-C18:1) | 1-Acyl-sn-glycero-3-phosphoethanolamine (n-C18:1) + Water => sn-Glycero-3-phosphoethanolamine + proton + octadecenoate (n-C18:1) | cytosol | 3.1.1.5 | g.214925.CDS.2607 | -
PLIPA2A180: Phospholipase A2 (phosphatidate, n-C18:0) | Water + 1,2-dioctadecanoyl-sn-glycerol 3-phosphate => 1-octadecanoyl-sn-glycerol 3-phosphate + proton + octadecanoate (n-C18:0) | cytosol | 3.1.1.4 | g.214925.CDS.2018 | -
AGPAT180: 1-octadecanoyl-sn-glycerol 3-phosphate O-acyltransferase (n-C18:0) | 1-octadecanoyl-sn-glycerol 3-phosphate + Octadecanoyl-ACP (n-C18:0ACP) => acyl carrier protein + 1,2-dioctadecanoyl-sn-glycerol 3-phosphate | cytosol | 2.3.1.51 | g.214925.CDS.3726 or g.214925.CDS.2334 | -
LPLIPAL1A180: Lysophospholipase L1 (2-acylglycerophosphotidate, n-C18:0) | 1-octadecanoyl-sn-glycerol 3-phosphate + Water => Glycerol 3-phosphate + proton + octadecanoate (n-C18:0) | cytosol | 3.1.1.5 | g.214925.CDS.2607 | -
PSSA180: Phosphatidylserine syntase (n-C18:0) | CDP-1,2-dioctadecanoylglycerol + L-serine => CMP + proton + phosphatidylserine (dioctadecanoyl, n-C18:0) | cytosol | 2.7.8.8 | g.214925.CDS.3516 | -
PSD180: Phosphatidylserine decarboxylase (n-C18:0) | proton + phosphatidylserine (dioctadecanoyl, n-C18:0) => Carbon dioxide + phosphatidylethanolamine (dioctadecanoyl, n-C18:0) | cytosol | 4.1.1.65 | g.214925.CDS.1330 | -
PLIPA2A161: Phospholipase A2 (phosphatidate, n-C16:1) | Water + 1,2-dihexadec-9-enoyl-sn-glycerol 3-phosphate => 1-hexadec-9-enoyl-sn-glycerol 3-phosphate + proton + Hexadecenoate (n-C16:1) | cytosol | 3.1.1.4 | g.214925.CDS.2018 | -
LPLIPAL1A161: Lysophospholipase L1 (2-acylglycerophosphotidate, n-C16:1) | 1-hexadec-9-enoyl-sn-glycerol 3-phosphate + Water => Glycerol 3-phosphate + proton + Hexadecenoate (n-C16:1) | cytosol | 3.1.1.5 | g.214925.CDS.2607 | -
PSSA161: Phosphatidylserine syntase (n-C16:1) | CDP-1,2-dihexadec-9-enoylglycerol + L-serine => CMP + proton + phosphatidylserine (dihexadec-9-enoyl, n-C16:1) | cytosol | 2.7.8.8 | g.214925.CDS.3516 | -
PSD161: Phosphatidylserine decarboxylase (n-C16:1) | proton + phosphatidylserine (dihexadec-9-enoyl, n-C16:1) => Carbon dioxide + phosphatidylethanolamine (dihexadec-9enoyl, n-C16:1) | cytosol | 4.1.1.65 | g.214925.CDS.1330 | -
PLIPA1E161: Phospholipase A1 (phosphatidylethanolamine, n-C16:1) | Water + phosphatidylethanolamine (dihexadec-9enoyl, n-C16:1) => 2-Acyl-sn-glycero-3-phosphoethanolamine (n-C16:1) + proton + Hexadecenoate (n-C16:1) | cytosol | 3.1.1.32 | g.214925.CDS.2018 | -
LPLIPAL2E161: Lysophospholipase L2 (2-acylglycerophosphoethanolamine, n-C16:1) | 2-Acyl-sn-glycero-3-phosphoethanolamine (n-C16:1) + Water => sn-Glycero-3-phosphoethanolamine + proton + Hexadecenoate (n-C16:1) | cytosol | 3.1.1.5 | g.214925.CDS.2607 | -
PLIPA2E161: Phospholipase A2 (phosphatidylethanolamine, n-C16:1) | Water + phosphatidylethanolamine (dihexadec-9enoyl, n-C16:1) => 1-Acyl-sn-glycero-3-phosphoethanolamine (n-C16:1) + proton + Hexadecenoate (n-C16:1) | cytosol | 3.1.1.4 | g.214925.CDS.2018 | -
LPLIPAL1E161: Lysophospholipase L1 (2-acylglycerophosphoethanolamine, n-C16:1) | 1-Acyl-sn-glycero-3-phosphoethanolamine (n-C16:1) + Water => sn-Glycero-3-phosphoethanolamine + proton + Hexadecenoate (n-C16:1) | cytosol | 3.1.1.5 | g.214925.CDS.2607 | -
PLIPA2A160: Phospholipase A2 (phosphatidate, n-C16:0) | Water + 1,2-dihexadecanoyl-sn-glycerol 3-phosphate => 1-hexadecanoyl-sn-glycerol 3-phosphate + proton + Hexadecanoate (n-C16:0) | cytosol | 3.1.1.4 | g.214925.CDS.2018 | -
AGPAT160: 1-hexadecanoyl-sn-glycerol 3-phosphate O-acyltransferase (n-C16:0) | 1-hexadecanoyl-sn-glycerol 3-phosphate + Palmitoyl-ACP (n-C16:0ACP) => acyl carrier protein + 1,2-dihexadecanoyl-sn-glycerol 3-phosphate | cytosol | 2.3.1.51 | g.214925.CDS.2334 or g.214925.CDS.3726 | -
LPLIPAL1A160: Lysophospholipase L1 (2-acylglycerophosphotidate, n-C16:0) | 1-hexadecanoyl-sn-glycerol 3-phosphate + Water => Glycerol 3-phosphate + proton + Hexadecanoate (n-C16:0) | cytosol | 3.1.1.5 | g.214925.CDS.2607 | -
PSSA160: Phosphatidylserine syntase (n-C16:0) | CDP-1,2-dihexadecanoylglycerol + L-serine => CMP + proton + phosphatidylserine (dihexadecanoyl, n-C16:0) | cytosol | 2.7.8.8 | g.214925.CDS.3516 | -
PSD160: Phosphatidylserine decarboxylase (n-C16:0) | proton + phosphatidylserine (dihexadecanoyl, n-C16:0) => Carbon dioxide + phosphatidylethanolamine (dihexadecanoyl, n-C16:0) | cytosol | 4.1.1.65 | g.214925.CDS.1330 | -
PLIPA1E160: Phospholipase A1 (phosphatidylethanolamine, n-C16:0) | Water + phosphatidylethanolamine (dihexadecanoyl, n-C16:0) => 2-Acyl-sn-glycero-3-phosphoethanolamine (n-C16:0) + proton + Hexadecanoate (n-C16:0) | cytosol | 3.1.1.32 | g.214925.CDS.2018 | -
LPLIPAL2E160: Lysophospholipase L2 (2-acylglycerophosphoethanolamine, n-C16:0) | 2-Acyl-sn-glycero-3-phosphoethanolamine (n-C16:0) + Water => sn-Glycero-3-phosphoethanolamine + proton + Hexadecanoate (n-C16:0) | cytosol | 3.1.1.5 | g.214925.CDS.2607 | -
PLIPA2E160: Phospholipase A2 (phosphatidylethanolamine, n-C16:0) | Water + phosphatidylethanolamine (dihexadecanoyl, n-C16:0) => 1-Acyl-sn-glycero-3-phosphoethanolamine (n-C16:0) + proton + Hexadecanoate (n-C16:0) | cytosol | 3.1.1.4 | g.214925.CDS.2018 | -
LPLIPAL1E160: Lysophospholipase L1 (2-acylglycerophosphoethanolamine, n-C16:0) | 1-Acyl-sn-glycero-3-phosphoethanolamine (n-C16:0) + Water => sn-Glycero-3-phosphoethanolamine + proton + Hexadecanoate (n-C16:0) | cytosol | 3.1.1.5 | g.214925.CDS.2607 | -
PLIPA2A141: Phospholipase A2 (phosphatidate, n-C14:1) | Water + 1,2-ditetradec-7-enoyl-sn-glycerol 3-phosphate => 1-tetradec-7-enoyl-sn-glycerol 3-phosphate + proton + tetradecenoate (n-C14:1) | cytosol | 3.1.1.4 | g.214925.CDS.2018 | -
LPLIPAL1A141: Lysophospholipase L1 (2-acylglycerophosphotidate, n-C14:1) | 1-tetradec-7-enoyl-sn-glycerol 3-phosphate + Water => Glycerol 3-phosphate + proton + tetradecenoate (n-C14:1) | cytosol | 3.1.1.5 | g.214925.CDS.2607 | -
PSSA141: Phosphatidylserine syntase (n-C14:1) | CDP-1,2-ditetradec-7-enoylglycerol + L-serine => CMP + proton + phosphatidylserine (ditetradec-7-enoyl, n-C14:1) | cytosol | 2.7.8.8 | g.214925.CDS.3516 | -
PSD141: Phosphatidylserine decarboxylase (n-C14:1) | proton + phosphatidylserine (ditetradec-7-enoyl, n-C14:1) => Carbon dioxide + phosphatidylethanolamine (ditetradec-7-enoyl, n-C14:1) | cytosol | 4.1.1.65 | g.214925.CDS.1330 | -
PLIPA1E141: Phospholipase A1 (phosphatidylethanolamine, n-C14:1) | Water + phosphatidylethanolamine (ditetradec-7-enoyl, n-C14:1) => 2-Acyl-sn-glycero-3-phosphoethanolamine (n-C14:1) + proton + tetradecenoate (n-C14:1) | cytosol | 3.1.1.32 | g.214925.CDS.2018 | -
LPLIPAL2E141: Lysophospholipase L2 (2-acylglycerophosphoethanolamine, n-C14:1) | 2-Acyl-sn-glycero-3-phosphoethanolamine (n-C14:1) + Water => sn-Glycero-3-phosphoethanolamine + proton + tetradecenoate (n-C14:1) | cytosol | 3.1.1.5 | g.214925.CDS.2607 | -
PLIPA2E141: Phospholipase A2 (phosphatidylethanolamine, n-C14:1) | Water + phosphatidylethanolamine (ditetradec-7-enoyl, n-C14:1) => 1-Acyl-sn-glycero-3-phosphoethanolamine (n-C14:1) + proton + tetradecenoate (n-C14:1) | cytosol | 3.1.1.4 | g.214925.CDS.2018 | -
LPLIPAL1E141: Lysophospholipase L1 (2-acylglycerophosphoethanolamine, n-C14:1) | 1-Acyl-sn-glycero-3-phosphoethanolamine (n-C14:1) + Water => sn-Glycero-3-phosphoethanolamine + proton + tetradecenoate (n-C14:1) | cytosol | 3.1.1.5 | g.214925.CDS.2607 | -
PLIPA2A120: Phospholipase A2 (phosphatidate, n-C12:0) | Water + 1,2-didodecanoyl-sn-glycerol 3-phosphate => 1-acyl-sn-glycerol 3-phosphate(2-) + laurate + proton | cytosol | 3.1.1.4 | g.214925.CDS.2018 | -
LPLIPAL1A120: Lysophospholipase L1 (2-acylglycerophosphotidate, n-C12:0) | 1-acyl-sn-glycerol 3-phosphate(2-) + Water => laurate + Glycerol 3-phosphate + proton | cytosol | 3.1.1.5 | g.214925.CDS.2607 | -
PSSA120: Phosphatidylserine syntase (n-C12:0) | CDP-1,2-didodecanoylglycerol + L-serine => CMP + proton + phosphatidylserine (didodecanoyl, n-C12:0) | cytosol | 2.7.8.8 | g.214925.CDS.3516 | -
PSD120: Phosphatidylserine decarboxylase (n-C12:0) | proton + phosphatidylserine (didodecanoyl, n-C12:0) => Carbon dioxide + phosphatidylethanolamine (didodecanoyl, n-C12:0) | cytosol | 4.1.1.65 | g.214925.CDS.1330 | -
PLIPA1E120: Phospholipase A1 (phosphatidylethanolamine, n-C12:0) | Water + phosphatidylethanolamine (didodecanoyl, n-C12:0) => 2-Acyl-sn-glycero-3-phosphoethanolamine (n-C12:0) + laurate + proton | cytosol | 3.1.1.32 | g.214925.CDS.2018 | -
LPLIPAL2E120: Lysophospholipase L2 (2-acylglycerophosphoethanolamine, n-C12:0) | 2-Acyl-sn-glycero-3-phosphoethanolamine (n-C12:0) + Water => laurate + sn-Glycero-3-phosphoethanolamine + proton | cytosol | 3.1.1.5 | g.214925.CDS.2607 | -
PLIPA2E120: Phospholipase A2 (phosphatidylethanolamine, n-C12:0) | Water + phosphatidylethanolamine (didodecanoyl, n-C12:0) => 1-Acyl-sn-glycero-3-phosphoethanolamine (n-C12:0) + laurate + proton | cytosol | 3.1.1.4 | g.214925.CDS.2018 | -
LPLIPAL1E120: Lysophospholipase L1 (2-acylglycerophosphoethanolamine, n-C12:0) | 1-Acyl-sn-glycero-3-phosphoethanolamine (n-C12:0) + Water => laurate + sn-Glycero-3-phosphoethanolamine + proton | cytosol | 3.1.1.5 | g.214925.CDS.2607 | -
PSSA140: Phosphatidylserine syntase (n-C14:0) | CDP-1,2-ditetradecanoylglycerol + L-serine => CMP + proton + phosphatidylserine (ditetradecanoyl, n-C14:0) | cytosol | 2.7.8.8 | g.214925.CDS.3516 | -
PSD140: Phosphatidylserine decarboxylase (n-C14:0) | proton + phosphatidylserine (ditetradecanoyl, n-C14:0) => Carbon dioxide + phosphatidylethanolamine (ditetradecanoyl, n-C14:0) | cytosol | 4.1.1.65 | g.214925.CDS.1330 | -
PLIPA1E140: Phospholipase A1 (phosphatidylethanolamine, n-C14:0) | Water + phosphatidylethanolamine (ditetradecanoyl, n-C14:0) => 2-Acyl-sn-glycero-3-phosphoethanolamine (n-C14:0) + proton + tetradecanoate (n-C14:0) | cytosol | 3.1.1.32 | g.214925.CDS.2018 | -
LPLIPAL2E140: Lysophospholipase L2 (2-acylglycerophosphoethanolamine, n-C14:0) | 2-Acyl-sn-glycero-3-phosphoethanolamine (n-C14:0) + Water => sn-Glycero-3-phosphoethanolamine + proton + tetradecanoate (n-C14:0) | cytosol | 3.1.1.5 | g.214925.CDS.2607 | -
PLIPA2E140: Phospholipase A2 (phosphatidylethanolamine, n-C14:0) | Water + phosphatidylethanolamine (ditetradecanoyl, n-C14:0) => 1-Acyl-sn-glycero-3-phosphoethanolamine (n-C14:0) + proton + tetradecanoate (n-C14:0) | cytosol | 3.1.1.4 | g.214925.CDS.2018 | -
LPLIPAL1E140: Lysophospholipase L1 (2-acylglycerophosphoethanolamine, n-C14:0) | 1-Acyl-sn-glycero-3-phosphoethanolamine (n-C14:0) + Water => sn-Glycero-3-phosphoethanolamine + proton + tetradecanoate (n-C14:0) | cytosol | 3.1.1.5 | g.214925.CDS.2607 | -
DAGK120: diacylglycerol kinase (n-C12:0) | 1,2-Diacyl-sn-glycerol (didodecanoyl, n-C12:0) + ATP => ADP + proton + 1,2-didodecanoyl-sn-glycerol 3-phosphate | cytosol | 2.7.1.107 | g.214925.CDS.1992 | -
DAGK140: diacylglycerol kinase (n-C14:0) | 1,2-Diacyl-sn-glycerol (ditetradecanoyl, n-C14:0) + ATP => ADP + proton + 1,2-ditetradecanoyl-sn-glycerol 3-phosphate | cytosol | 2.7.1.107 | g.214925.CDS.1992 | -
DAGK141: diacylglycerol kinase (n-C14:1) | 1,2-Diacyl-sn-glycerol (ditetradec-7-enoyl, n-C14:1) + ATP => ADP + proton + 1,2-ditetradec-7-enoyl-sn-glycerol 3-phosphate | cytosol | 2.7.1.107 | g.214925.CDS.1992 | -
DAGK160: diacylglycerol kinase (n-C16:0) | 1,2-Diacyl-sn-glycerol (dihexadecanoyl, n-C16:0) + ATP => ADP + proton + 1,2-dihexadecanoyl-sn-glycerol 3-phosphate | cytosol | 2.7.1.107 | g.214925.CDS.1992 | -
DAGK161: diacylglycerol kinase (n-C16:1) | 1,2-Diacyl-sn-glycerol (dihexadec-9-enoyl, n-C16:1) + ATP => ADP + proton + 1,2-dihexadec-9-enoyl-sn-glycerol 3-phosphate | cytosol | 2.7.1.107 | g.214925.CDS.1992 | -
DAGK180: diacylglycerol kinase (n-C18:0) | 1,2-Diacyl-sn-glycerol (dioctadecanoyl, n-C18:0) + ATP => ADP + proton + 1,2-dioctadecanoyl-sn-glycerol 3-phosphate | cytosol | 2.7.1.107 | g.214925.CDS.1992 | -
DAGK181: diacylglycerol kinase (n-C18:1) | 1,2-Diacyl-sn-glycerol (dioctadec-11-enoyl, n-C18:1) + ATP => ADP + proton + 1,2-dioctadec-11-enoyl-sn-glycerol 3-phosphate | cytosol | 2.7.1.107 | g.214925.CDS.1992 | -
GPDDA1: Glycerophosphodiester Phosphodiesterase (Glycerophosphocholine) | sn-Glycero-3-phosphocholine + Water => Choline + Glycerol 3-phosphate + proton | cytosol | 3.1.4.2, 3.1.4.46 | g.214925.CDS.2105 or g.214925.CDS.3797 | -
IAHDGK: anteisoheptadecanoyl-Diacylglycerol kinase | 1,2-Dianteisoheptadecanoyl-sn-glycerol + ATP => ADP + proton + 1,2-dianteisoheptadecanoyl-sn-glycerol 3-phosphate (14-methyl-hexadecanoyl, anteiso-C17) | cytosol | 2.7.1.107 | g.214925.CDS.1992 | -
IAPDGK: anteisopentadecanoyl-Diacylglycerol kinase | 1,2-Dianteisopentadecanoyl-sn-glycerol + ATP => ADP + proton + 1,2-dianteisopentadecanoyl-sn-glycerol 3-phosphate (12-methyl-tetradecanoyl, anteiso-C15) | cytosol | 2.7.1.107 | g.214925.CDS.1992 | -
IHDGK: isoheptadecanoyl-Diacylglycerol kinase | 1,2-Diisoheptadecanoyl-sn-glycerol + ATP => ADP + proton + 1,2-diisoheptadecanoyl-sn-glycerol 3-phosphate (15-methyl-hexadecanoyl, iso-C17) | cytosol | 2.7.1.107 | g.214925.CDS.1992 | -
IHXDGK: isohexadecanoyl-Diacylglycerol kinase | 1,2-Diisohexadecanoyl-sn-glycerol + ATP => ADP + proton + 1,2-diisohexadecanoyl-sn-glycerol 3-phosphate (14-methyl-pentadecanoyl, iso-C16) | cytosol | 2.7.1.107 | g.214925.CDS.1992 | -
IPDGK: isopentadecanoyl-Diacylglycerol kinase | 1,2-Diisopentadecanoyl-sn-glycerol + ATP => ADP + proton + 1,2-diisopentadecanoyl-sn-glycerol 3-phosphate (13-methyl-tetradecanoyl, iso-C15) | cytosol | 2.7.1.107 | g.214925.CDS.1992 | -
ITDGK: isotetradecanoyl-Diacylglycerol kinase | 1,2-Diisotetradecanoyl-sn-glycerol + ATP => ADP + proton + 1,2-diisotetradecanoyl-sn-glycerol 3-phosphate (12-methyl-tridecanoyl, iso-C14) | cytosol | 2.7.1.107 | g.214925.CDS.1992 | -
LPLIPAL2E180: Lysophospholipase L2 (2-acylglycerophosphoethanolamine, n-C18:0) | 2-Acyl-sn-glycero-3-phosphoethanolamine (n-C18:0) + Water => sn-Glycero-3-phosphoethanolamine + proton + octadecanoate (n-C18:0) | cytosol | 3.1.1.5 | g.214925.CDS.2607 | -
PETHCT: Phosphoethanolamine Cytidyltransferase | CTP + O-phosphonatoethanaminium(1-) + proton => CDP-ethanolamine(1-) + Diphosphate | cytosol | 2.7.7.14 | g.214925.CDS.402 | -